Transport, Inner Membrane in Streptococcus agalactiae 2603V/R
Subsystem of KBase model GCF_000007265.1, a genome-scale metabolic model of Streptococcus agalactiae 2603V/R. It holds 35 reactions and 53 genes.
The model file names no subsystems; reactions are grouped by the subsystem or pathway that their identifiers have in BiGG, VMH, KEGG or MetaCyc, so a group may be only a fragment of its pathway.

reaction | equation | compartment | EC | gene rule | PMID
rxn05569_c0: D-glucosamine transport via PEP:Pyr PTS | Phosphoenolpyruvate [cytosol] + GLUM [extracellular space] <=> Pyruvate [cytosol] + D-Glucosamine phosphate [cytosol] | several | - | SAG0822 | -
rxn05560_c0: D-fructose transport via PEP:Pyr PTS | Phosphoenolpyruvate [cytosol] + D-Fructose [extracellular space] <=> Pyruvate [cytosol] + D-fructose-1-phosphate [cytosol] | several | - | SAG0822 and SAG1346 | -
rxn05617_c0: mannitol transport via PEP:Pyr PTS | Phosphoenolpyruvate [cytosol] + D-Mannitol [extracellular space] <=> Pyruvate [cytosol] + D-mannitol-1-phosphate [cytosol] | several | - | SAG0822 | -
rxn05607_c0: maltose transport via PEP:Pyr PTS | Phosphoenolpyruvate [cytosol] + Maltose [extracellular space] <=> Pyruvate [cytosol] + maltose-6-phosphate [cytosol] | several | - | SAG0822 and SAG1959 | -
rxn05655_c0: sucrose transport via PEP:Pyr PTS | Phosphoenolpyruvate [cytosol] + Sucrose [extracellular space] <=> Pyruvate [cytosol] + 6-Phosphosucrose [cytosol] | several | - | SAG1690 and SAG0822 | -
rxn05567_c0: Galactitol transport via PEP:Pyr PTS | Phosphoenolpyruvate [cytosol] + Dulcose [extracellular space] <=> Pyruvate [cytosol] + Galactitol 1-phosphate [cytosol] | several | - | SAG0822 and SAG1805 | -
rxn05485_c0: N-Acetyl-D-glucosamine transport via PEP:Pyr PTS | Phosphoenolpyruvate [cytosol] + N-Acetyl-D-glucosamine [extracellular space] <=> Pyruvate [cytosol] + N-Acetyl-D-glucosamine 6-phosphate [cytosol] | several | - | SAG0822 | -
rxn05501_c0: arbutin transport via PEP:Pyr PTS | Phosphoenolpyruvate [cytosol] + Ursin [extracellular space] <=> Pyruvate [cytosol] + Arbutin-6P [cytosol] | several | - | SAG0822 and SAG0282 and SAG0790 | -
rxn10184_c0: D-sorbitol transport via PEP:Pyr PTS | Phosphoenolpyruvate [cytosol] + Sorbitol [extracellular space] <=> Pyruvate [cytosol] + Sorbitol 6-phosphate [cytosol] | several | - | SAG0822 | -
rxn05610_c0: D-mannose transport via PEP:Pyr PTS | Phosphoenolpyruvate [cytosol] + D-Mannose [extracellular space] <=> Pyruvate [cytosol] + D-mannose-6-phosphate [cytosol] | several | - | (SAG1948 and SAG0359) or (SAG0822 and SAG0360 and SAG0361) | -
rxn05226_c0: D-glucose transport via PEP:Pyr PTS | D-Glucose [extracellular space] + Phosphoenolpyruvate [cytosol] <=> Pyruvate [cytosol] + D-glucose-6-phosphate [cytosol] | several | - | SAG0822 or SAG1959 | -
rxn02005_c0: trehalose transport via PEP:Pyr PTS | Phosphoenolpyruvate [cytosol] + TRHL [extracellular space] <=> Pyruvate [cytosol] + Trehalose 6-phosphate [cytosol] | several | - | SAG0822 and SAG0192 | -
rxn05161_c0: nonpolar-amino-acid-transporting ATPase | H2O [cytosol] + ATP [cytosol] + L-Leucine [extracellular space] => ADP [cytosol] + Phosphate [cytosol] + H+ [cytosol] + L-Leucine [cytosol] | several | 3.6.3.22 | SAG1578 or SAG1580 or SAG1579 or SAG1581 or SAG1582 | -
rxn10131_c0: arginine/ornithine antiporter | L-Arginine [extracellular space] + Ornithine [cytosol] <=> L-Arginine [cytosol] + Ornithine [extracellular space] | several | - | SAG2124 and SAG2166 | -
rxn05219_c0: nonpolar-amino-acid-transporting ATPase | H2O [cytosol] + ATP [cytosol] + L-Methionine [extracellular space] => ADP [cytosol] + Phosphate [cytosol] + L-Methionine [cytosol] + H+ [cytosol] | several | 3.6.3.22 | SAG0971 and SAG0775 and SAG1638 and SAG1641 and SAG0776 | -
rxn05159_c0: choline transport via ABC system | H2O [cytosol] + ATP [cytosol] + Choline [extracellular space] => ADP [cytosol] + Phosphate [cytosol] + H+ [cytosol] + Choline [cytosol] | several | - | SAG0241 and SAG0244 and SAG0242 and SAG0243 | -
rxn05175_c0: spermidine transport via ABC system | H2O [cytosol] + ATP [cytosol] + Spermidine [extracellular space] => ADP [cytosol] + Phosphate [cytosol] + H+ [cytosol] + Spermidine [cytosol] | several | 3.6.3.31 | SAG1110 and SAG1108 and SAG1111 and SAG1109 | -
rxn05183_c0: D-methionine transport via ABC system | H2O [cytosol] + ATP [cytosol] + D-Methionine [extracellular space] => ADP [cytosol] + Phosphate [cytosol] + H+ [cytosol] + D-Methionine [cytosol] | several | 7.4.2.j | SAG0971 and SAG0775 and SAG1638 and SAG1641 and SAG0776 | -
rxn05163_c0: putrescine transport via ABC system | H2O [cytosol] + ATP [cytosol] + Putrescine [extracellular space] => ADP [cytosol] + Phosphate [cytosol] + H+ [cytosol] + Putrescine [cytosol] | several | 3.6.3.31 | SAG1111 and SAG1108 and SAG1110 and SAG1109 | -
rxn05237_c0: ATP phosphohydrolase (polar-amino-acid-importing) | H2O [cytosol] + ATP [cytosol] + L-Cysteine [extracellular space] => ADP [cytosol] + Phosphate [cytosol] + H+ [cytosol] + L-Cysteine [cytosol] | several | 3.6.3.21 | SAG1642 and SAG0290 and SAG1610 | -
rxn05173_c0: L-arabinose transport via ABC system | H2O [cytosol] + ATP [cytosol] + L-Arabinose [extracellular space] => ADP [cytosol] + Phosphate [cytosol] + H+ [cytosol] + L-Arabinose [cytosol] | several | - | SAG1925 | -
rxn05608_c0: ATP phosphohydrolase (disaccharide-importing) | H2O [cytosol] + ATP [cytosol] + Amylotriose [extracellular space] => ADP [cytosol] + Phosphate [cytosol] + H+ [cytosol] + Amylotriose [cytosol] | several | 3.6.3.18 | SAG1441 and SAG1443 and SAG1442 | -
rxn05170_c0: Maltose-ABC transport | H2O [cytosol] + ATP [cytosol] + Maltose [extracellular space] => ADP [cytosol] + Phosphate [cytosol] + H+ [cytosol] + Maltose [cytosol] | several | 3.6.3.18, 3.6.3.19, 3.A.1.1.- | SAG1925 or (SAG1441 and SAG1443 and SAG1442) | -
rxn05181_c0: Glycine betaine transport via ABC system | H2O [cytosol] + ATP [cytosol] + BET [extracellular space] => ADP [cytosol] + Phosphate [cytosol] + H+ [cytosol] + BET [cytosol] | several | 3.A.1.12.- | (SAG1796 and SAG1797) or SAG2129 or SAG2130 or SAG1797 | -
rxn05165_c0: nonpolar-amino-acid-transporting ATPase | H2O [cytosol] + ATP [cytosol] + L-Proline [extracellular space] => ADP [cytosol] + Phosphate [cytosol] + H+ [cytosol] + L-Proline [cytosol] | several | 3.6.3.22 | SAG2129 or SAG2130 | -
rxn05618_c0: manganese transport in via proton symport | Mn2+ [extracellular space] + H+ [extracellular space] => Mn2+ [cytosol] + H+ [cytosol] | several | 2.A.55.-.- | SAG2025 and SAG0745 | -
rxn05180_c0: Carnitine-ABC transport | H2O [cytosol] + ATP [cytosol] + Carnitine [extracellular space] => ADP [cytosol] + Phosphate [cytosol] + H+ [cytosol] + Carnitine [cytosol] | several | - | SAG0241 and SAG0244 and SAG0242 and SAG0243 | -
rxn05160_c0: monosaccharide-transporting ATPase | H2O [cytosol] + ATP [cytosol] + D-Ribose [extracellular space] => ADP [cytosol] + Phosphate [cytosol] + H+ [cytosol] + D-Ribose [cytosol] | several | 3.6.3.17 | SAG0115 and SAG0114 and SAG0116 and SAG0117 | -
rxn05192_c0: Crotono-betaine ABC transport | H2O [cytosol] + ATP [cytosol] + crotonobetaine [extracellular space] => ADP [cytosol] + Phosphate [cytosol] + H+ [cytosol] + crotonobetaine [cytosol] | several | - | SAG1796 and SAG1797 | -
rxn10174_c0: maltohexaose transport via ABC system | H2O [cytosol] + ATP [cytosol] + Maltohexaose [extracellular space] => ADP [cytosol] + Phosphate [cytosol] + H+ [cytosol] + Maltohexaose [cytosol] | several | - | SAG1442 or SAG1443 or SAG1441 | -
rxn05179_c0: nonpolar-amino-acid-transporting ATPase | H2O [cytosol] + ATP [cytosol] + L-Isoleucine [extracellular space] => ADP [cytosol] + Phosphate [cytosol] + H+ [cytosol] + L-Isoleucine [cytosol] | several | 3.6.3.22 | SAG1578 or SAG1580 or SAG1579 or SAG1581 | -
rxn05155_c0: ATP phosphohydrolase (polar-amino-acid-importing) | H2O [cytosol] + ATP [cytosol] + L-Glutamine [extracellular space] => ADP [cytosol] + Phosphate [cytosol] + L-Glutamine [cytosol] + H+ [cytosol] | several | 3.6.3.21, 7.4.2.1 | SAG1467 and SAG1466 | -
rxn05168_c0: nonpolar-amino-acid-transporting ATPase | H2O [cytosol] + ATP [cytosol] + L-Valine [extracellular space] => ADP [cytosol] + Phosphate [cytosol] + H+ [cytosol] + L-Valine [cytosol] | several | 3.6.3.22 | SAG1578 or SAG1580 or SAG1579 or SAG1581 | -
rxn05177_c0: thiamine transport via ABC system | H2O [cytosol] + ATP [cytosol] + Thiamin [extracellular space] => ADP [cytosol] + Phosphate [cytosol] + H+ [cytosol] + Thiamin [cytosol] | several | 7.6.2.p | SAG0837 and SAG0838 | -
rxn05147_c0: D-Glucose-ABC transport | H2O [cytosol] + ATP [cytosol] + D-Glucose [extracellular space] => ADP [cytosol] + Phosphate [cytosol] + D-Glucose [cytosol] + H+ [cytosol] | several | 7.5.2.- | SAG1925 | -

Genes: SAG0822, SAG1346, SAG1578, SAG1580, SAG1579, SAG1581, SAG1582, SAG2124, SAG2166, SAG1959, SAG0971, SAG0775, SAG1638, SAG1641, SAG0776, SAG0241, SAG0244, SAG0242, SAG0243, SAG1690, SAG1805, SAG1110, SAG1108, SAG1111, SAG1109, SAG0282, SAG0790, SAG1642, SAG0290, SAG1610, SAG1925, SAG1441, SAG1443, SAG1442, SAG1948, SAG0359, SAG0360, SAG0361, SAG1796, SAG1797, SAG2129, SAG2130, SAG2025, SAG0745, SAG0192, SAG0115, SAG0114, SAG0116, SAG0117, SAG1467, SAG1466, SAG0837, SAG0838